Aminobenzoate degradation in Proteus mirabilis WGLW4
Subsystem of AGORA2 Proteus mirabilis WGLW4, a genome-scale metabolic model of Proteus mirabilis WGLW4, version 2.01. It holds 4 reactions and 10 genes.
Reactions are grouped by the subsystem they have in other AGORA2 strains.

1. 4 hydroxybenzoate carboxy lyase phenol forming
   4-hydroxybenzoate + H+ <=> CO2 + Phenol  (cytoplasm)
   Genes: WP_004246309.1 or HMPREF1310_RS17430

2. Aryl dialkyl phosphate hydrolase
   Aryl dialkyl phosphate + H2O <=> Dialkyl phosphate + H+ + Phenol  (cytoplasm)
   Genes: HMPREF1310_RS01090 or WP_004249981.1

3. 4-Nitrophenyl phosphate phosphohydrolase, EC 3.1.3.1, 3.1.3.2, 3.1.3.41
   4-nitrophenyl phosphate(2-) + H2O => H+ + phosphate + 4-Hydroxynitrobenzene, p-Nitrophenol  (cytoplasm)
   Genes: WP_004249299.1 or HMPREF1310_RS15790 or HMPREF1310_RS14475 or WP_004251423.1 or HMPREF1310_RS03470

4. ATP:anthranilate N-adenylyltransferase
   anthranilate + ATP <=> N-Adenylylanthranilate + Diphosphate  (cytoplasm)
   Genes: HMPREF1310_RS04200

Genes: WP_004246309.1, HMPREF1310_RS17430, WP_004249299.1, HMPREF1310_RS15790, HMPREF1310_RS14475, WP_004251423.1, HMPREF1310_RS03470, HMPREF1310_RS04200, HMPREF1310_RS01090, WP_004249981.1